Organism: Homo sapiens
Category: Metabolic

Description:
A triglyceride (TG, triacylglycerol, TAG, or triacylglyceride) is an ester derived from glycerol and three fatty acids. Triglycerides are the main constituents of body fat in humans and other animals, as well as vegetable fat. They are also present in the blood to enable the bidirectional transference of adipose fat and blood glucose from the liver, and are a major component of human skin oils. (Wikipedia) De novo biosynthesis of triglycerides is also known as the phosphatidic acid pathway, and it is mainly associated with the liver and adipose tissue. All membrane-localized enzymes are coloured dark green in the image. First, dihydroxyacetone phosphate (or glycerone phosphate) from glycolysis is used by the cytosolic enzyme glycerol-3-phosphate dehydrogenase [NAD(+)] to synthesize sn-glycerol 3-phosphate. Second, the mitochondrial outer membrane enzyme glycerol-3-phosphate acyltransferase esterifies an acyl-group to the sn-1 position of sn-glycerol 3-phosphate to form 1-acyl-sn-glycerol 3-phosphate (lysophosphatidic acid or LPA). The next three steps are localized to the endoplasmic reticulum membrane. The enzyme 1-acyl-sn-glycerol-3-phosphate acyltransferase converts LPA into phosphatidic acid (1,2-diacyl-sn-glycerol 3-phosphate) by esterifying an acyl-group to the sn-2 position of the glycerol backbone. Next, magnesium-dependent phosphatidate phosphatase catalyzes the conversion of phosphatidic acid into diacylglycerol. Last, the enzyme diacylglycerol O-acyltransferase synthesizes triacylglycerol from diacylglycerol and a fatty acyl-CoA.

Proteins:
Glycerol-3-phosphate acyltransferase 1, mitochondrial (GPAM, Q9HCL2); Glycerol-3-phosphate dehydrogenase [NAD(+)], cytoplasmic (GPD1, P21695); 1-acyl-sn-glycerol-3-phosphate acyltransferase alpha (AGPAT1, Q99943); Diacylglycerol O-acyltransferase 1 (DGAT1, O75907); Phosphatidate phosphatase LPIN1 (LPIN1, Q14693)

Metabolites:
Coenzyme A; DG(24:0/18:0/0:0); Dihydroxyacetone phosphate; Eicosatetraenoyl-CoA; Glycerol 3-phosphate; Hydrogen Ion; LPA(24:0/0:0); NAD; NADH; PA(24:0/18:0); Phosphate; Stearoyl-CoA; TG(24:0/18:0/20:4(8Z,11Z,14Z,17Z)); Tetracosanoyl-CoA; Water

Reactions:
1. NADH + Dihydroxyacetone phosphate + Hydrogen Ion => NAD + Glycerol 3-phosphate; enzyme: Glycerol-3-phosphate dehydrogenase [NAD(+)], cytoplasmic (GPD1)
2. Tetracosanoyl-CoA + Glycerol 3-phosphate => Coenzyme A + LPA(24:0/0:0); enzyme: Glycerol-3-phosphate acyltransferase 1, mitochondrial (GPAM)
3. Stearoyl-CoA + LPA(24:0/0:0) => Coenzyme A + PA(24:0/18:0); enzyme: 1-acyl-sn-glycerol-3-phosphate acyltransferase alpha (AGPAT1)
4. Water + PA(24:0/18:0) => DG(24:0/18:0/0:0) + Phosphate; enzyme: Phosphatidate phosphatase LPIN1 (LPIN1)
5. DG(24:0/18:0/0:0) + Eicosatetraenoyl-CoA => Coenzyme A + TG(24:0/18:0/20:4(8Z,11Z,14Z,17Z)); enzyme: Diacylglycerol O-acyltransferase 1 (DGAT1)

Linked pathways:
Glycolysis via Dihydroxyacetone phosphate

References:
PMID 18238778, PMID 21873652, PMID 16214399, PMID 8944226, PMID 24549054, PMID 7772607, PMID 14702039, PMID 17974005

Pathway: De Novo Triacylglycerol Biosynthesis TG(24:0/18:0/20:4(8Z,11Z,14Z,17Z)) (SMP0020152, PW021027)